NADH to cytochrome bd oxidase electron transfer II in an organism or community that the file does not name
Subsystem of filtered-Reactions.tbl (DriesClose/Validation-PaRMMoSaHN), a genome-scale metabolic model of an organism or community that the file does not name. It holds 3 reactions and 5 genes.

- H+ + NADH + Q → NAD + QH2 in the cytosol. NADH:ubiquinone oxidoreductase (EC 7.1.1.2, 1.6.5.3), encoded by MAHDIM_02340 or MAHDIM_04855 or MAHDIM_04860.
- 2 H+ [cytosol] + 0.5 O2 [cytosol] + Ubiquinol-8 [cytosol] → H2O [cytosol] + 2 H+ [extracellular space] + Ubiquinone-8 [cytosol]. cytochrome oxidase bd (ubiquinol-8: 2 protons) (periplasm) (EC 7.1.1.7, 1.10.3.14), encoded by MAHDIM_04280 and MAHDIM_04285.
- 4 H+ [cytosol] + O2 [cytosol] + 2 Ubiquinol-8 [cytosol] → 2 H2O [cytosol] + 4 H+ [extracellular space] + 2 Ubiquinone-8 [cytosol]. ubiquinol oxidase (EC 7.1.1.7, 1.10.3.14), encoded by MAHDIM_04280 and MAHDIM_04285.

Genes: MAHDIM_02340, MAHDIM_04855, MAHDIM_04860, MAHDIM_04280, MAHDIM_04285